Pathway: Fatty acid metabolism - Streptomyces stoeckheimensis
KEGG pathway ssto01212
Organism: Streptomyces stoeckheimensis (Prokaryotes > Bacteria > Actinomycetota > Streptomyces)
Projected from a reference pathway through KEGG orthologs, so not all of it need apply to this organism.
Only part of this genome's gene assignments is listed here.
Class: Pathway map

## beta-Oxidation (module M00087, complete in this genome)
Step 1: Palmitoyl-CoA => trans-Hexadec-2-enoyl-CoA. Palmitoyl-CoA + FAD <=> trans-Hexadec-2-enoyl-CoA + FADH2 (R01279, EC 1.3.8.7). Catalysed by acyl-CoA dehydrogenase: ACE1OC_38045.
Step 2: trans-Hexadec-2-enoyl-CoA <=> (S)-3-Hydroxyhexadecanoyl-CoA. (S)-3-Hydroxyhexadecanoyl-CoA <=> trans-Hexadec-2-enoyl-CoA + H2O (R04738, EC 4.2.1.17). Catalysed by enoyl-CoA hydratase: ACE1OC_12920.
Step 3: (S)-3-Hydroxyhexadecanoyl-CoA <=> 3-Oxopalmitoyl-CoA. Reaction R04737.
Step 4: 3-Oxopalmitoyl-CoA <=> Tetradecanoyl-CoA + Acetyl-CoA. Tetradecanoyl-CoA + Acetyl-CoA <=> CoA + 3-Oxopalmitoyl-CoA (R03991, EC 2.3.1.16). Catalysed by acetyl-CoA acyltransferase: ACE1OC_10075, ACE1OC_30015.
Step 5: Tetradecanoyl-CoA => trans-Tetradec-2-enoyl-CoA. Tetradecanoyl-CoA + FAD <=> trans-Tetradec-2-enoyl-CoA + FADH2 (R03990, EC 1.3.8.7). Catalysed by acyl-CoA dehydrogenase: ACE1OC_38045.
Step 6: trans-Tetradec-2-enoyl-CoA <=> (S)-3-Hydroxytetradecanoyl-CoA. (S)-3-Hydroxytetradecanoyl-CoA <=> trans-Tetradec-2-enoyl-CoA + H2O (R04740, EC 4.2.1.17). Catalysed by enoyl-CoA hydratase: ACE1OC_12920.
Step 7: (S)-3-Hydroxytetradecanoyl-CoA <=> 3-Oxotetradecanoyl-CoA. Reaction R04739.
Step 8: 3-Oxotetradecanoyl-CoA <=> Lauroyl-CoA + Acetyl-CoA. Lauroyl-CoA + Acetyl-CoA <=> CoA + 3-Oxotetradecanoyl-CoA (R03858, EC 2.3.1.16). Catalysed by acetyl-CoA acyltransferase: ACE1OC_10075, ACE1OC_30015.
Step 9: Lauroyl-CoA => 2-trans-Dodecenoyl-CoA. Lauroyl-CoA + FAD <=> 2-trans-Dodecenoyl-CoA + FADH2 (R03857, EC 1.3.8.7). Catalysed by acyl-CoA dehydrogenase: ACE1OC_38045.
Step 10: 2-trans-Dodecenoyl-CoA <=> (S)-3-Hydroxydodecanoyl-CoA. (S)-3-Hydroxydodecanoyl-CoA <=> 2-trans-Dodecenoyl-CoA + H2O (R04170, EC 4.2.1.17). Catalysed by enoyl-CoA hydratase: ACE1OC_12920.
Step 11: (S)-3-Hydroxydodecanoyl-CoA <=> 3-Oxododecanoyl-CoA. Reaction R04741.
Step 12: 3-Oxododecanoyl-CoA <=> Decanoyl-CoA + Acetyl-CoA. Decanoyl-CoA + Acetyl-CoA <=> CoA + 3-Oxododecanoyl-CoA (R04742, EC 2.3.1.16). Catalysed by acetyl-CoA acyltransferase: ACE1OC_10075, ACE1OC_30015.
Step 13: Decanoyl-CoA => trans-Dec-2-enoyl-CoA. Decanoyl-CoA + FAD <=> trans-Dec-2-enoyl-CoA + FADH2 (R04754, EC 1.3.8.7). Catalysed by acyl-CoA dehydrogenase: ACE1OC_38045.
Step 14: trans-Dec-2-enoyl-CoA <=> (S)-Hydroxydecanoyl-CoA. (S)-Hydroxydecanoyl-CoA <=> trans-Dec-2-enoyl-CoA + H2O (R04744, EC 4.2.1.17). Catalysed by enoyl-CoA hydratase: ACE1OC_12920.
Step 15: (S)-Hydroxydecanoyl-CoA <=> 3-Oxodecanoyl-CoA. Reaction R04743.
Step 16: 3-Oxodecanoyl-CoA <=> Octanoyl-CoA + Acetyl-CoA. Octanoyl-CoA + Acetyl-CoA <=> CoA + 3-Oxodecanoyl-CoA (R03778, EC 2.3.1.16). Catalysed by acetyl-CoA acyltransferase: ACE1OC_10075, ACE1OC_30015.
Step 17: Octanoyl-CoA => trans-Oct-2-enoyl-CoA. Octanoyl-CoA + FAD <=> trans-Oct-2-enoyl-CoA + FADH2 (R03777, EC 1.3.8.7). Catalysed by acyl-CoA dehydrogenase: ACE1OC_38045.
Step 18: trans-Oct-2-enoyl-CoA <=> (S)-3-Hydroxyoctanoyl-CoA. (S)-3-Hydroxyoctanoyl-CoA <=> trans-Oct-2-enoyl-CoA + H2O (R04746, EC 4.2.1.17). Catalysed by enoyl-CoA hydratase: ACE1OC_12920.
Step 19: (S)-3-Hydroxyoctanoyl-CoA <=> 3-Oxooctanoyl-CoA. Reaction R04745.
Step 20: 3-Oxooctanoyl-CoA <=> Hexanoyl-CoA + Acetyl-CoA. Hexanoyl-CoA + Acetyl-CoA <=> CoA + 3-Oxooctanoyl-CoA (R04747, EC 2.3.1.16). Catalysed by acetyl-CoA acyltransferase: ACE1OC_10075, ACE1OC_30015.
Step 21: Hexanoyl-CoA => trans-Hex-2-enoyl-CoA. Hexanoyl-CoA + FAD <=> trans-Hex-2-enoyl-CoA + FADH2 (R04751, EC 1.3.8.7). Catalysed by acyl-CoA dehydrogenase: ACE1OC_38045.
Step 22: trans-Hex-2-enoyl-CoA <=> (S)-Hydroxyhexanoyl-CoA. (S)-Hydroxyhexanoyl-CoA <=> trans-Hex-2-enoyl-CoA + H2O (R04749, EC 4.2.1.17). Catalysed by enoyl-CoA hydratase: ACE1OC_12920.
Step 23: (S)-Hydroxyhexanoyl-CoA <=> 3-Oxohexanoyl-CoA. Reaction R04748.
Step 24: 3-Oxohexanoyl-CoA <=> Butanoyl-CoA + Acetyl-CoA. Acetyl-CoA + Butanoyl-CoA <=> CoA + 3-Oxohexanoyl-CoA (R01177, EC 2.3.1.16, 2.3.1.9). Catalysed by acetyl-CoA C-acetyltransferase: ACE1OC_13240; acetyl-CoA acyltransferase: ACE1OC_10075, ACE1OC_30015.
Step 25: Butanoyl-CoA <=> Crotonoyl-CoA. Butanoyl-CoA + FAD <=> FADH2 + Crotonoyl-CoA (R01175, EC 1.3.8.7). Catalysed by acyl-CoA dehydrogenase: ACE1OC_38045.
Step 26: Crotonoyl-CoA <=> (S)-3-Hydroxybutanoyl-CoA. (S)-3-Hydroxybutanoyl-CoA <=> Crotonoyl-CoA + H2O (R03026, EC 4.2.1.17). Catalysed by enoyl-CoA hydratase: ACE1OC_12920.
Step 27: (S)-3-Hydroxybutanoyl-CoA <=> Acetoacetyl-CoA. Reaction R01975.
Step 28: Acetoacetyl-CoA <=> Acetyl-CoA. 2 Acetyl-CoA <=> CoA + Acetoacetyl-CoA (R00238, EC 2.3.1.16, 2.3.1.9). Catalysed by acetyl-CoA C-acetyltransferase: ACE1OC_13240; acetyl-CoA acyltransferase: ACE1OC_10075, ACE1OC_30015.

## Further reactions
* Acetoacetyl-[acp] => (3R)-3-Hydroxybutanoyl-[acyl-carrier protein]. (3R)-3-Hydroxybutanoyl-[acyl-carrier protein] + NADP+ <=> Acetoacetyl-[acp] + NADPH + H+ (R04533, EC 1.1.1.100). Catalysed by 3-oxoacyl-[acyl-carrier protein] reductase: ACE1OC_08865.
* (3R)-3-Hydroxybutanoyl-[acyl-carrier protein] => But-2-enoyl-[acyl-carrier protein]. (3R)-3-Hydroxybutanoyl-[acyl-carrier protein] <=> But-2-enoyl-[acyl-carrier protein] + H2O (R04428, EC 4.2.1.59). Catalysed by 3-hydroxyacyl-[acyl-carrier-protein] dehydratase: ACE1OC_42315.
* 3-Oxohexanoyl-[acp] => (3R)-3-Hydroxyhexanoyl-[acyl-carrier protein]. (3R)-3-Hydroxyhexanoyl-[acyl-carrier protein] + NADP+ <=> 3-Oxohexanoyl-[acp] + NADPH + H+ (R04953, EC 1.1.1.100). Catalysed by 3-oxoacyl-[acyl-carrier protein] reductase: ACE1OC_08865.
* (3R)-3-Hydroxyhexanoyl-[acyl-carrier protein] => trans-Hex-2-enoyl-[acp]. (3R)-3-Hydroxyhexanoyl-[acyl-carrier protein] <=> trans-Hex-2-enoyl-[acp] + H2O (R04954, EC 4.2.1.59). Catalysed by 3-hydroxyacyl-[acyl-carrier-protein] dehydratase: ACE1OC_42315.
* 3-Oxooctanoyl-[acp] => (3R)-3-Hydroxyoctanoyl-[acyl-carrier protein]. (3R)-3-Hydroxyoctanoyl-[acyl-carrier protein] + NADP+ <=> 3-Oxooctanoyl-[acp] + NADPH + H+ (R04536, EC 1.1.1.100). Catalysed by 3-oxoacyl-[acyl-carrier protein] reductase: ACE1OC_08865.
* (3R)-3-Hydroxyoctanoyl-[acyl-carrier protein] => trans-Oct-2-enoyl-[acp]. (3R)-3-Hydroxyoctanoyl-[acyl-carrier protein] <=> trans-Oct-2-enoyl-[acp] + H2O (R04537, EC 4.2.1.59). Catalysed by 3-hydroxyacyl-[acyl-carrier-protein] dehydratase: ACE1OC_42315.
* 3-Oxodecanoyl-[acp] => (3R)-3-Hydroxydecanoyl-[acyl-carrier protein]. (3R)-3-Hydroxydecanoyl-[acyl-carrier protein] + NADP+ <=> 3-Oxodecanoyl-[acp] + NADPH (R04534, EC 1.1.1.100). Catalysed by 3-oxoacyl-[acyl-carrier protein] reductase: ACE1OC_08865.
* (3R)-3-Hydroxydecanoyl-[acyl-carrier protein] => trans-Dec-2-enoyl-[acp]. (3R)-3-Hydroxydecanoyl-[acyl-carrier protein] <=> trans-Dec-2-enoyl-[acp] + H2O (R04535, EC 4.2.1.59). Catalysed by 3-hydroxyacyl-[acyl-carrier-protein] dehydratase: ACE1OC_42315.
* 3-Oxododecanoyl-[acp] => (3R)-3-Hydroxydodecanoyl-[acyl-carrier protein]. (3R)-3-Hydroxydodecanoyl-[acyl-carrier protein] + NADP+ <=> 3-Oxododecanoyl-[acp] + NADPH + H+ (R04964, EC 1.1.1.100). Catalysed by 3-oxoacyl-[acyl-carrier protein] reductase: ACE1OC_08865.
* (3R)-3-Hydroxydodecanoyl-[acyl-carrier protein] => trans-Dodec-2-enoyl-[acp]. (3R)-3-Hydroxydodecanoyl-[acyl-carrier protein] <=> trans-Dodec-2-enoyl-[acp] + H2O (R04965, EC 4.2.1.59). Catalysed by 3-hydroxyacyl-[acyl-carrier-protein] dehydratase: ACE1OC_42315.
* 3-Oxotetradecanoyl-[acp] => (3R)-3-Hydroxytetradecanoyl-[acyl-carrier protein]. (3R)-3-Hydroxytetradecanoyl-[acyl-carrier protein] + NADP+ <=> 3-Oxotetradecanoyl-[acp] + NADPH + H+ (R04566, EC 1.1.1.100). Catalysed by 3-oxoacyl-[acyl-carrier protein] reductase: ACE1OC_08865.
* (3R)-3-Hydroxytetradecanoyl-[acyl-carrier protein] => trans-Tetradec-2-enoyl-[acp]. (3R)-3-Hydroxytetradecanoyl-[acyl-carrier protein] <=> trans-Tetradec-2-enoyl-[acp] + H2O (R04568, EC 4.2.1.59). Catalysed by 3-hydroxyacyl-[acyl-carrier-protein] dehydratase: ACE1OC_42315.
* 3-Oxohexadecanoyl-[acp] => (3R)-3-Hydroxypalmitoyl-[acyl-carrier protein]. (3R)-3-Hydroxypalmitoyl-[acyl-carrier protein] + NADP+ <=> 3-Oxohexadecanoyl-[acp] + NADPH + H+ (R04543, EC 1.1.1.100). Catalysed by 3-oxoacyl-[acyl-carrier protein] reductase: ACE1OC_08865.
* (3R)-3-Hydroxypalmitoyl-[acyl-carrier protein] => trans-Hexadec-2-enoyl-[acp]. (3R)-3-Hydroxypalmitoyl-[acyl-carrier protein] <=> trans-Hexadec-2-enoyl-[acp] + H2O (R04544, EC 4.2.1.59). Catalysed by 3-hydroxyacyl-[acyl-carrier-protein] dehydratase: ACE1OC_42315.
* Hexadecanoic acid => Palmitoyl-CoA. ATP + Hexadecanoic acid + CoA <=> AMP + Palmitoyl-CoA + Diphosphate (R01280, EC 6.2.1.3). Catalysed by long-chain-fatty-acid---CoA ligase: ACE1OC_08100, ACE1OC_17545, ACE1OC_29320.
* 3-Oxostearoyl-[acp] => (3R)-3-Hydroxyoctadecanoyl-[acyl-carrier protein]. 3-Oxostearoyl-[acp] + NADPH + H+ <=> (3R)-3-Hydroxyoctadecanoyl-[acyl-carrier protein] + NADP+ (R07763, EC 1.1.1.100). Catalysed by 3-oxoacyl-[acyl-carrier protein] reductase: ACE1OC_08865.
* (3R)-3-Hydroxyoctadecanoyl-[acyl-carrier protein] => (2E)-Octadecenoyl-[acp]. (3R)-3-Hydroxyoctadecanoyl-[acyl-carrier protein] <=> (2E)-Octadecenoyl-[acp] + H2O (R07764, EC 2.3.1.-, 4.2.1.-). Catalysed by 3-hydroxyacyl-[acyl-carrier-protein] dehydratase: ACE1OC_42315.

## Modules complete in this genome
* beta-Oxidation, acyl-CoA synthesis (M00086)
* beta-Oxidation (M00087)
